SRR9206510.asm1 (Gibbons-Lab/2021_microbiome_course_data): Central Metabolism
Organism: an organism or community that the file does not name
7 reactions and 8 genes.
The model file names no subsystems; reactions are grouped by the subsystem or pathway that their identifiers have in BiGG, VMH, KEGG or MetaCyc, so a group may be only a fragment of its pathway.

reaction | equation | compartment | EC | gene rule | PMID
1,3-propanediol dehydrogenase | 3-Hydroxypropanal + H+ + NADH ⇌ 1,3-Propanediol + NAD+ | cytosol | 1.1.1.202 | k141_164_55 | -
Isobutyryl-CoA mutase | Butanoyl-CoA ⇌ Isobutyryl-CoA | cytosol | 5.4.99.13 | k141_96_31 | -
Inositol 2-dehydrogenase | Myo-Inositol + NAD+ → 2-Inosose + H+ + NADH | cytosol | 1.1.1.18 | k141_163_167 | -
3-oxoacid CoA-transferase (Succinyl-CoA: acetoacetate) | Acetoacetate + Succinyl-CoA ⇌ Acetoacetyl-CoA + Succinate | cytosol | 2.8.3.5 | k141_63_12 | -
Fumarate reductase / succinate dehydrogenase (irreversible) (periplasmic, membrane potential dissipating) | 2 H+ [periplasm] + Menaquinone 8 [cytosol] + Succinate [cytosol] → Fumarate [cytosol] + 2 H+ [cytosol] + Menaquinol 8 [cytosol] | several | - | k141_150_67 and k141_150_68 and k141_150_69 | -
Pyruvate,phosphate dikinase. | ATP + Phosphate + Pyruvate → AMP + H+ + Phosphoenolpyruvate + Diphosphate | cytosol | 2.7.9.1 | k141_178_17 | -
Vinylacetyl-CoA Delta-isomerase | Vinylacetyl-CoA ⇌ Crotonoyl-CoA | cytosol | 5.3.3.3 | - | -

Genes: k141_164_55, k141_150_67, k141_150_68, k141_150_69, k141_96_31, k141_163_167, k141_63_12, k141_178_17